One subsystem of 486.156 (emmamglass/ProbioticsAndWomensHealth), a genome-scale metabolic model of Neisseria lactamica: 15 reactions and 21 genes.
The model file names no subsystems; reactions are grouped by the subsystem or pathway that their identifiers have in BiGG, VMH, KEGG or MetaCyc, so a group may be only a fragment of its pathway.
Gene identifiers with a prefix, such as kal:KALB_1452, appear to be sequence matches in KEGG and can belong to other species.

1. Anaerobic Cobalt Chelatase, EC 4.99.1.3
   Co2+ + Sirohydrochlorin <=> Cobalt-precorrin 2 + 2 H+  (cytosol)
   Genes: kal:KALB_1452

2. (S)-4-Amino-5-oxopentanoate 4,5-aminomutase, EC 5.4.3.8
   L-Glutamate1-semialdehyde <=> 5-Aminolevulinate  (cytosol)
   Genes: nfa:NFA_14400 or nla:NLA_18090

3. 5-Aminolevulinate hydro-lyase(adding 5-aminolevulinate and, EC 4.2.1.24
   2 5-Aminolevulinate => 2 H2O + H+ + Porphobilinogen  (cytosol)
   Genes: nla:NLA_14280

4. (4-[2-carboxyethyl]-3-[carboxymethyl]pyrrol-2-yl)methyltransferase (hydrolysing), EC 2.5.1.61, 4.3.1.8
   4 Porphobilinogen + H2O => 4 NH3 + Hydroxymethylbilane  (cytosol)
   Genes: nla:NLA_17010

5. Hydroxymethylbilane hydro-lyase(cyclizing), EC 4.2.1.75
   Hydroxymethylbilane <=> UroporphyrinogenIII + H2O  (cytosol)
   Genes: nla:NLA_14530

6. Uroporphyrinogen Methyltransferase, EC 2.1.1.107
   2 S-Adenosyl-L-methionine + UroporphyrinogenIII <=> Precorrin 2 + 2 S-Adenosyl-homocysteine + H+  (cytosol)
   Genes: nla:NLA_14520

7. S-Adenosyl-L-Methionine:Cobalt-Precorrin-5B (C1)-Methyltransferase, EC 2.1.1.195
   Cobalt-precorrin 5B + S-Adenosyl-L-methionine <=> Cobalt-precorrin 6 + S-Adenosyl-homocysteine + H+  (cytosol)
   Genes: fpra:CG447_11805 or pth:PTH_0951 or fpr:FP2_02770

8. Uroporphyrinogen Iii Decarboxylase, EC 4.1.1.37
   4 H+ + UroporphyrinogenIII => CoproporphyrinogenIII + 4 CO2  (cytosol)
   Genes: nla:NLA_14490

9. Coproporphyrinogen-Iii:S-Adenosyl-L-Methionine Oxidoreductase(Decarboxylating), EC 1.3.98.3, 1.3.99.22
   2 S-Adenosyl-L-methionine + CoproporphyrinogenIII <=> ProtoporphyrinogenIX + 2 CO2 + 2 L-Methionine + 2 5'-Deoxyadenosine  (cytosol)
   Genes: sth:STH483 or nla:NLA_4350

10. Magnesium-protoporphyrin IX chelatase, EC 6.6.1.1
   Mg + Protoporphyrin + H2O + ATP <=> Mg-protoporphyrin IX + ADP + Phosphate + 3 H+  (cytosol)
   Genes: nno:NONO_c55210

11. Ferroxidase, Iron Ii:Oxygen Oxidoreductase, EC 1.16.3.1
   4 Fe2+ + O2 + 4 H+ <=> 4 fe3 + 2 H2O  (cytosol)
   Genes: mgy:MGMSRv2__0909 or nme:NMB1206 or nme:NMB1207

12. CobT, EC 2.4.2.21
   Dimethylbenzimidazole + Nicotinate ribonucleotide <=> alpha-Ribazole 5'-phosphate + H+ + Niacin  (cytosol)
   Genes: bpl:BURPS1106A_1037 or bpsa:BBU_1201

13. alpha-ribazole 5-phosphate phosphatase, EC 3.1.3.73
   H2O + alpha-Ribazole 5'-phosphate => alpha-Ribazole + Phosphate  (cytosol)
   Genes: kre:GWK63_00375

14. RXN-10642, EC 4.1.1.37
   UroporphyrinogenI + 4 H+ => CoproporphyrinogenI + 4 CO2  (cytosol)
   Genes: nla:NLA_14490

15. FCLT, EC 4.99.1.1
   Protoporphyrin + Fe2+ <=> Heme + 2 H+  (cytosol)
   Genes: nla:NLA_15160

Subsystem: Porphyrin and chlorophyll metabolism